# Phosphotransferase system (PTS) - Ralstonia solanacearum CMR15
KEGG pathway rsm02060
Organism: Ralstonia solanacearum CMR15 (Prokaryotes > Bacteria > Betaproteobacteria > Ralstonia)
Projected from a reference pathway through KEGG orthologs, so not all of it need apply to this organism.
Class: Environmental Information Processing > Membrane transport

The phosphoenolpyruvate (PEP)-dependent phosphotransferase system (PTS) is a major mechanism used by bacteria for uptake of carbohydrates, particularly hexoses, hexitols, and disaccharides, where the source of energy is from PEP. The PTS consists of two general components, enzyme I (EI) and histidine phosphocarrier protein (HPr), and of membrane-bound sugar specific permeases (enzymes II). Each enzyme II (EII) complex consists of one or two hydrophobic integral membrane domains (domains C and D) and two hydrophilic domains (domains A and B). EII complexes may exist as distinct proteins or as a single multidomain protein. The PTS catalyzes the uptake of carbohydrates and their conversion into their respective phosphoesters during transport. There are four successive phosphoryl transfers in the PTS. Initial autophosphorylation of EI, using PEP as a substrate, is followed by transfer of the phosphoryl group from EI to HPr. EIIA catalyzes the self-phosphoryl transfer from HPr after which the phosphoryl group is transferred to histidine or cysteine residues of EIIB. The sugar is transported through the membrane-bound EIIC and is phosphorylated by the appropriate sugar-specific EIIB.

Interactions and regulation (reference wiring, genes placed by orthology)
* Key: -> activation, -| inhibition, => induced expression, =| repressed expression, --- binding, -+- dissociation, ..> indirect effect, -/- lost interaction, ... state change.
* ptsI -> ptsH (phosphorylation)
* ptsH -> scrA; CMR15_30561 [manXa] (phosphorylation)
* CMR15_30561 [manXa] is linked to D-Mannose 6-phosphate (relation type not given)
* scrA is linked to Sucrose 6-phosphate (relation type not given)
* ptsI -> fruB/ptsH/CMR15_mp20385 [fruB] (phosphorylation)
* fruB/ptsH/CMR15_mp20385 [fruB] -> fruA (phosphorylation)
* D-Mannose is linked to CMR15_30561 [manXa] (relation type not given)
* fruK is linked to beta-D-Fructose 1,6-bisphosphate (relation type not given)
* Sucrose is linked to scrA (relation type not given)
* Nitrogen is linked to ptsN (relation type not given)

Genes
* ptsI (CMR15_30559): PTS family enzyme I and Hpr components, PEP-protein phosphotransferase [K08483; EC 2.7.3.9]
* ptsH (CMR15_30560): PTS family Hpr protein, phosphohistidinoprotein-hexose phosphotransferase [K02784]
* scrA (CMR15_mp20388): fused trehalose(maltose)-specific PTS enzyme: IIB component; IIC component PTS system sucrose-specific EIIBC component (EIIBC-Scr) (EII-Scr) [K02810; EC 2.7.1.211]
* CMR15_30561: PTS system fructose IIA component (phosphoenolpyruvate-dependent sugar phosphotransferase system) [K02793; EC 2.7.1.191]
* fruB (CMR15_10554): phosphotransferase system, fructose-specific EI/HPr/EIIA components [K23993; EC 2.7.3.9, 2.7.1.202]
* CMR15_mp20385: multifunctional phosphocarrier protein HPr/phosphoenolpyruvate-protein phosphotransferase [K23993; EC 2.7.3.9, 2.7.1.202]
* fruA (CMR15_10552): fused fructose-specific PTS enzymes: IIBcomponent; IIC components [K02770; EC 2.7.1.202]
* fruK (CMR15_10553): fructose-1-phosphate kinase [K00882; EC 2.7.1.56]
* ptsN (CMR15_30500): Phosphoenolpyruvate-dependent sugar phosphotransferase system (PTS), EIIA 2 component [K02806; EC 2.7.1.-]
